Thiamine metabolism - Sulfobacillus acidophilus DSM 10332
KEGG pathway sap00730
Organism: Sulfobacillus acidophilus DSM 10332 (Prokaryotes > Bacteria > Clostridia > Sulfobacillus)
The steps and any description are KEGG's general ones. This genome's genes are matched to them by orthology.
Class: Metabolism > Metabolism of cofactors and vitamins

## Thiamine biosynthesis, prokaryotes, AIR (+ DXP/glycine) => TMP/TPP (module M00895, partly present)
1) Sulfur-carrier protein => Adenylyl-[sulfur-carrier protein]. Reaction R07459. No gene is listed for this step.
2) Adenylyl-[sulfur-carrier protein] => Thiocarboxy-[sulfur-carrier protein]. Reaction R07461. No gene is listed for this step.
3) New starting compound: Glycine => Iminoglycine. Glycine + Oxygen <=> Iminoglycine + Hydrogen peroxide (R07463, EC 1.4.3.19). Catalysed by glycine oxidase: Sulac_1305.
4) 1-Deoxy-D-xylulose 5-phosphate + Iminoglycine + Thiocarboxy-[sulfur-carrier protein] => 2-[(2R,5Z)-2-Carboxy-4-methylthiazol-5(2H)-ylidene]ethyl phosphate. 1-Deoxy-D-xylulose 5-phosphate + Iminoglycine + Thiocarboxy-[sulfur-carrier protein] <=> 2-[(2R,5Z)-2-Carboxy-4-methylthiazol-5(2H)-ylidene]ethyl phosphate + Sulfur-carrier protein + 2 H2O (R10247, EC 2.8.1.10). Catalysed by thiazole synthase: Sulac_1303.
5) 2-[(2R,5Z)-2-Carboxy-4-methylthiazol-5(2H)-ylidene]ethyl phosphate <=> 2-(2-Carboxy-4-methylthiazol-5-yl)ethyl phosphate (R09977, EC 5.3.99.10). Catalysed by thiazole tautomerase (transcriptional regulator TenI): Sulac_1301.
6) New starting compound: Aminoimidazole ribotide => 4-Amino-2-methyl-5-(phosphooxymethyl)pyrimidine. Aminoimidazole ribotide + S-Adenosyl-L-methionine <=> 4-Amino-2-methyl-5-(phosphooxymethyl)pyrimidine + 5'-Deoxyadenosine + L-Methionine + Formate + CO (R03472, EC 4.1.99.17). Catalysed by phosphomethylpyrimidine synthase: Sulac_1300.
7) 4-Amino-2-methyl-5-(phosphooxymethyl)pyrimidine => 4-Amino-5-hydroxymethyl-2-methylpyrimidine diphosphate. ATP + 4-Amino-2-methyl-5-(phosphooxymethyl)pyrimidine <=> ADP + 4-Amino-5-hydroxymethyl-2-methylpyrimidine diphosphate (R04509, EC 2.7.4.7). Catalysed by hydroxymethylpyrimidine/phosphomethylpyrimidine kinase: Sulac_1297.
8) 4-Amino-5-hydroxymethyl-2-methylpyrimidine diphosphate + 2-(2-Carboxy-4-methylthiazol-5-yl)ethyl phosphate => Thiamin monophosphate. 4-Amino-5-hydroxymethyl-2-methylpyrimidine diphosphate + 2-(2-Carboxy-4-methylthiazol-5-yl)ethyl phosphate <=> Thiamin monophosphate + Diphosphate + CO2 (R10712, EC 2.5.1.3). Catalysed by thiamine-phosphate pyrophosphorylase: Sulac_1298.
9) Thiamin monophosphate => Thiamin diphosphate. ATP + Thiamin monophosphate <=> ADP + Thiamin diphosphate (R00617, EC 2.7.4.16). Catalysed by thiamine-monophosphate kinase: Sulac_2698.

## Thiamine salvage pathway, HMP/HET => TMP (module M00899, partly present)
1) 5-(2-Hydroxyethyl)-4-methylthiazole => 4-Methyl-5-(2-phosphooxyethyl)thiazole. Reaction R04448. No gene is listed for this step.
2) New starting compound: 4-Amino-5-hydroxymethyl-2-methylpyrimidine => 4-Amino-2-methyl-5-(phosphooxymethyl)pyrimidine. ATP + 4-Amino-5-hydroxymethyl-2-methylpyrimidine <=> ADP + 4-Amino-2-methyl-5-(phosphooxymethyl)pyrimidine (R03471, EC 2.7.1.49). Catalysed by hydroxymethylpyrimidine/phosphomethylpyrimidine kinase: Sulac_1297.
3) 4-Amino-2-methyl-5-(phosphooxymethyl)pyrimidine => 4-Amino-5-hydroxymethyl-2-methylpyrimidine diphosphate. Reaction R04509 (Sulac_1297), as in step 7 of module M00895.
4) 4-Amino-5-hydroxymethyl-2-methylpyrimidine diphosphate + 4-Methyl-5-(2-phosphooxyethyl)thiazole => Thiamin monophosphate. 4-Amino-5-hydroxymethyl-2-methylpyrimidine diphosphate + 4-Methyl-5-(2-phosphooxyethyl)thiazole <=> Diphosphate + Thiamin monophosphate (R03223, EC 2.5.1.3). Catalysed by thiamine-phosphate pyrophosphorylase: Sulac_1298.

## Further reactions
Thiamin monophosphate => Thiamine. Thiamin monophosphate + H2O <=> Thiamine + Orthophosphate (R02135, EC 3.1.3.100). Catalysed by ribosome biogenesis GTPase / thiamine phosphate phosphatase: Sulac_2509.
Thiamin diphosphate => Thiamin monophosphate. Thiamin diphosphate + H2O <=> Thiamin monophosphate + Orthophosphate (R00615, EC 3.6.1.-). Catalysed by ribosome biogenesis GTPase / thiamine phosphate phosphatase: Sulac_2509.
Thiamin diphosphate => Thiamin triphosphate. Thiamin diphosphate + ADP <=> Thiamin triphosphate + AMP (R11319, EC 2.7.4.3). Catalysed by adenylate kinase: Sulac_0308.
Thiamine => 4-Amino-5-hydroxymethyl-2-methylpyrimidine + 5-(2-Hydroxyethyl)-4-methylthiazole. Thiamine + H2O <=> 4-Amino-5-hydroxymethyl-2-methylpyrimidine + 5-(2-Hydroxyethyl)-4-methylthiazole + H+ (R02133, EC 3.5.99.2). Catalysed by thiaminase (transcriptional activator TenA): Sulac_1299.
4-Amino-5-aminomethyl-2-methylpyrimidine => 4-Amino-5-hydroxymethyl-2-methylpyrimidine. 4-Amino-5-aminomethyl-2-methylpyrimidine + H2O <=> 4-Amino-5-hydroxymethyl-2-methylpyrimidine + Ammonia (R09993, EC 3.5.99.2). Catalysed by thiaminase (transcriptional activator TenA): Sulac_1299.
D-Glyceraldehyde 3-phosphate + Pyruvate => 1-Deoxy-D-xylulose 5-phosphate. Pyruvate + D-Glyceraldehyde 3-phosphate <=> 1-Deoxy-D-xylulose 5-phosphate + CO2 (R05636, EC 2.2.1.7). Catalysed by 1-deoxy-D-xylulose-5-phosphate synthase: Sulac_1622.
